Fructose and mannose metabolism in Corynebacterium ammoniagenes DSM 20306
Subsystem of AGORA 1.03 Corynebacterium ammoniagenes DSM 20306, a genome-scale metabolic model of Corynebacterium ammoniagenes DSM 20306. It holds 10 reactions and 11 genes.

1. Fucokinase, EC 2.7.1.52
   ATP + L-fucose → ADP + L-Fucose 1-phosphate + H+  (cytosol)
   Genes: g.2775.peg.1786

2. mannose-1-phosphate guanylyltransferase, EC 2.7.7.13
   GTP + H+ + D-Mannose 1-phosphate → GDP-alpha-D-mannose(2-) + Diphosphate  (cytosol)
   Genes: g.2775.peg.414 or g.2775.peg.414

3. D-mannitol dehydrogenase
   D-Mannitol + NAD+ ⇌ D-Fructose + H+ + NADH  (cytosol)
   Genes: g.2775.peg.1595

4. Hexokinase (D-Fructose:ATP), EC 2.7.1.1, 2.7.1.4
   ATP + D-Fructose → ADP + D-Fructose 6-phosphate + H+  (cytosol)

5. Mannose-6-Phosphate Isomerase, EC 5.3.1.8
   D-Mannose 6-phosphate ⇌ D-Fructose 6-phosphate  (cytosol)
   Genes: g.2775.peg.512

6. Ketohexokinase, EC 2.7.1.3
   ATP + D-Fructose → ADP + D-Fructose 1-phosphate + H+  (cytosol)
   Genes: g.2775.peg.2138

7. D-Fructose 1-Phosphate D-Glyceraldehyde-3-Phosphate-Lyase, EC 4.1.2.13
   D-Fructose 1-phosphate ⇌ Dihydroxyacetone phosphate + D-Glyceraldehyde  (cytosol)
   Genes: g.2775.peg.25

8. Triokinase, EC 2.7.1.28
   ATP + D-Glyceraldehyde → ADP + Glyceraldehyde 3-phosphate + H+  (cytosol)
   Genes: g.2775.peg.1733 or g.2775.peg.2361 or g.2775.peg.849

9. xylose isomerase, EC 5.3.1.5
   D-glucose ⇌ D-Fructose  (cytosol)
   Genes: g.2775.peg.2168

10. Phosphomannomutase, EC 5.4.2.8
   D-Mannose 1-phosphate ⇌ D-Mannose 6-phosphate  (cytosol)
   Genes: g.2775.peg.238